One subsystem of Lactobacillus rhamnosus strain Lrh23 (Tjmoutinho/Lactobacillus), a genome-scale metabolic model of Lacticaseibacillus rhamnosus: 10 reactions and 6 genes.
The model file names no subsystems; reactions are grouped by the subsystem or pathway that their identifiers have in BiGG, VMH, KEGG or MetaCyc, so a group may be only a fragment of its pathway.

reaction | equation | compartment | EC | gene rule | PMID
CoA:apo-[acyl-carrier-protein] pantetheinephosphotransferase | CoA + apo-ACP <=> Adenosine 3-5-bisphosphate + ACP | cytosol | 2.7.8.-, 2.7.8.7 | 47715_._143_._peg_._1849 | -
ATP:pantothenate 4'-phosphotransferase | ATP + PAN <=> ADP + H+ + 4-phosphopantothenate | cytosol | 2.7.1.33 | 47715_._143_._peg_._2967 or 47715_._143_._peg_._2967 | -
(R)-4'-Phosphopantothenate:L-cysteine ligase | CTP + L-Cysteine + 4-phosphopantothenate => PPi + CMP + 2 H+ + (R)-4'-Phosphopantothenoyl-L-cysteine | cytosol | 6.3.2.5 | 47715_._143_._peg_._1241 | -
ATP:pantothenate 4'-phosphotransferase | ATP + N-Pantothenoylcysteine <=> ADP + H+ + (R)-4'-Phosphopantothenoyl-L-cysteine | cytosol | 2.7.1.33 | 47715_._143_._peg_._2967 | -
N-[(R)-4'-Phosphopantothenoyl]-L-cysteine carboxy-lyase | H+ + (R)-4'-Phosphopantothenoyl-L-cysteine => CO2 + Phosphopantetheine | cytosol | 4.1.1.36 | 47715_._143_._peg_._1241 and 47715_._143_._peg_._1241 | -
ATP:pantetheine-4'-phosphate adenylyltransferase | ATP + Phosphopantetheine <=> PPi + Dephospho-CoA | cytosol | 2.7.7.3 | 47715_._143_._peg_._929 | -
ATP:dephospho-CoA 3'-phosphotransferase | ATP + Dephospho-CoA => ADP + CoA + H+ | cytosol | 2.7.1.24 | 47715_._143_._peg_._1324 | -
ATP:pantothenate 4'-phosphotransferase | ATP + Pantetheine <=> ADP + H+ + Phosphopantetheine | cytosol | 2.7.1.33, 2.7.1.34 | 47715_._143_._peg_._2967 | -
(R)-4'-Phosphopantothenate:L-cysteine ligase | ATP + L-Cysteine + 4-phosphopantothenate => PPi + AMP + 2 H+ + (R)-4'-Phosphopantothenoyl-L-cysteine | cytosol | 6.3.2.5, 6.3.2.51 | 47715_._143_._peg_._1241 | -
5,10-Methylenetetrahydrofolate:3-methyl-2-oxobutanoate hydroxymethyltransferase | H2O + 3-Methyl-2-oxobutanoate + 5-10-Methylenetetrahydrofolate <=> Tetrahydrofolate + 2-Dehydropantoate | cytosol | 2.1.2.11 | 47715_._143_._peg_._1162 | -

Genes: 47715_._143_._peg_._1241, 47715_._143_._peg_._1324, 47715_._143_._peg_._929, 47715_._143_._peg_._1849, 47715_._143_._peg_._2967, 47715_._143_._peg_._1162

Subsystem: Pantothenate and CoA biosynthesis